Arginine and proline metabolism in Pseudomonas aeruginosa
Subsystem of Pseudomonas_aeruginosa_W25637_SEED_model (liaochen1988/Source_code_for_Pseudomonas_Metabolomics_Paper), a genome-scale metabolic model of Pseudomonas aeruginosa. It holds 35 reactions and 48 genes.
The model file names no subsystems; reactions are grouped by the subsystem or pathway that their identifiers have in BiGG, VMH, KEGG or MetaCyc, so a group may be only a fragment of its pathway.

- trans-4-Hydroxy-L-proline <=> cis-4-Hydroxy-D-proline in the cytosol_0. trans-4-Hydroxy-L-proline 2-epimerase (EC 5.1.1.8), encoded by fig|287.6634.peg.3877.
- O2 + cis-4-Hydroxy-D-proline => H2O2 + H+ + 1-Pyrroline-4-hydroxy-2-carboxylate in the cytosol_0. cis-4-Hydroxy-D-proline:oxygen oxidoreductase (deaminating) (EC 1.4.3.3), encoded by fig|287.6634.peg.3876.
- H2O + H+ + Creatinine <=> NH3 + N-Methylhydantoin in the cytosol_0. Creatinine iminohydrolase (EC 3.5.4.1, 3.5.4.21), encoded by fig|287.6634.peg.951 or fig|287.6634.peg.958.
- NH3 + 2,5-Dioxopentanoate => H2O + H+ + 1-Pyrroline-4-hydroxy-2-carboxylate in the cytosol_0. 1-Pyrroline-4-hydroxy-2-carboxylate aminohydrolase (decyclizing) (EC 3.5.4.22), encoded by fig|287.6634.peg.3862 or fig|287.6634.peg.949.
- H2O + NADP + gamma-glutamyl-gamma-butyraldehyde => NADPH + 2 H+ + gamma-Glutamyl-GABA in the cytosol_0. gamma-glutamyl-gamma aminobutyric acid dehydrogenase (EC 1.2.1.-), encoded by fig|287.6634.peg.2058.
- H2O + L-Arginine => NH3 + Citrulline in the cytosol_0. L-Arginine iminohydrolase (EC 3.5.3.6), encoded by (fig|287.6634.peg.994 or fig|287.6634.peg.6563) or (fig|287.6634.peg.6563 or fig|287.6634.peg.994).
- H2O + 4-Guanidinobutanamide => NH3 + 4-Guanidinobutanoate in the cytosol_0. 4-Guanidinobutanamide amidohydrolase (EC 3.5.1.4), encoded by fig|287.6634.peg.1516 or fig|287.6634.peg.1306 or fig|287.6634.peg.1737.
- H2O + 4-Guanidinobutanoate <=> Urea + GABA in the cytosol_0. 4-Guanidinobutanoate amidinohydrolase (EC 3.5.3.7), encoded by fig|287.6634.peg.475.
- L-Arginine + GABA <=> Ornithine + 4-Guanidinobutanoate in the cytosol_0. L Arginine 4 aminobutanoate amidinotransferase (EC 2.1.4.1), encoded by fig|287.6634.peg.2439.
- L-Glutamate + N-Acetylornithine <=> Ornithine + N-Acetyl-L-glutamate in the cytosol_0. N2-Acetyl-L-ornithine:L-glutamate N-acetyltransferase (EC 2.3.1.35), encoded by fig|287.6634.peg.2989.
- Ornithine + H+ => CO2 + Putrescine in the cytosol_0. L ornithine carboxy lyase putrescine forming (EC 4.1.1.17), encoded by fig|287.6634.peg.6676.
- Ornithine <=> NH3 + L-Proline in the cytosol_0. L ornithine ammonia lyase cyclizing L proline forming (EC 4.3.1.12), encoded by fig|287.6634.peg.6169 or fig|287.6634.peg.1237.
- NADP + L-Proline <=> NADPH + 2 H+ + 1-Pyrroline-5-carboxylate in the cytosol_0. L-Proline:NADP+ 5-oxidoreductase (EC 1.5.1.2), encoded by fig|287.6634.peg.429.
- NAD + L-Proline <=> NADH + 2 H+ + 1-Pyrroline-5-carboxylate in the cytosol_0. L-Proline:NAD+ 5-oxidoreductase (EC 1.5.1.2), encoded by fig|287.6634.peg.429.
- L-Proline <=> D-Proline in the cytosol_0. proline racemase (EC 5.1.1.4), encoded by fig|287.6634.peg.3877.
- O2 + D-Proline => H2O2 + H+ + 1-Pyrroline-2-carboxylate in the cytosol_0. D-Proline:oxygen oxidoreductase (deaminating) (EC 1.4.3.3), encoded by fig|287.6634.peg.3876.
- H2O + N-Acetylornithine <=> Acetate + Ornithine in the cytosol_0. N2-Acetyl-L-ornithine amidohydrolase (EC 3.5.1.14, 3.5.1.16), encoded by fig|287.6634.peg.4245.
- Ornithine + Carbamoylphosphate => Phosphate + H+ + Citrulline in the cytosol_0. Carbamoyl-phosphate:L-ornithine carbamoyltransferase (EC 2.1.3.3), encoded by fig|287.6634.peg.6564 or fig|287.6634.peg.1582.
- L-Arginine + H+ => CO2 + Agmatine in the cytosol_0. L arginine carboxy lyase agmatine forming (EC 4.1.1.19), encoded by fig|287.6634.peg.6096.
- H2O + Agmatine => NH3 + N-Carbamoylputrescine in the cytosol_0. Agmatine iminohydrolase (EC 3.5.3.12), encoded by fig|287.6634.peg.321.
- Carbamoylphosphate + N-Acetylornithine => Phosphate + H+ + N-Acetyl-L-citrulline in the cytosol_0. carbamoyl-phosphate:N2-acetyl-L-ornithine carbamoyltransferase (EC 2.1.3.9), encoded by fig|287.6634.peg.594.
- H2O + NADP + 4-Aminobutanal => NADPH + 2 H+ + GABA in the cytosol_0. 4-Aminobutyraldehyde:NAD+ oxidoreductase (EC 1.2.1.3), encoded by fig|287.6634.peg.803 or fig|287.6634.peg.4618 or fig|287.6634.peg.242 or fig|287.6634.peg.4769 or fig|287.6634.peg.1045 or fig|287.6634.peg.6742 or fig|287.6634.peg.400.
- H2O + NAD + 4-Aminobutanal => NADH + 2 H+ + GABA in the cytosol_0. 4-aminobutanal:NAD+ 1-oxidoreductase (EC 1.2.1.-, 1.2.1.19, 1.2.1.3), encoded by (fig|287.6634.peg.4769 or fig|287.6634.peg.1045 or fig|287.6634.peg.242 or fig|287.6634.peg.6742 or fig|287.6634.peg.4618 or fig|287.6634.peg.803 or fig|287.6634.peg.400) or fig|287.6634.peg.4889 or fig|287.6634.peg.2058.
- H2O + NAD + gamma-glutamyl-gamma-butyraldehyde => NADH + 2 H+ + gamma-Glutamyl-GABA in the cytosol_0. rxn05126 (EC 1.2.1.-), encoded by fig|287.6634.peg.2058.
- 2 H2O + 2 H+ + N2-Succinyl-L-arginine => CO2 + 2 NH3 + N2-Succinyl-L-ornithine in the cytosol_0. N2-succinyl-L-arginine iminohydrolase (decarboxylating) (EC 2.6.1.69, 3.5.3.23), encoded by fig|287.6634.peg.3483 or (fig|287.6634.peg.6563 or fig|287.6634.peg.994).
- 2-Oxoglutarate + N2-Succinyl-L-ornithine <=> L-Glutamate + N-Succinyl-L-glutamate 5-semialdehyde in the cytosol_0. N2-succinyl-L-ornithine:2-oxoglutarate 5-aminotransferase (EC 2.6.1.13, 2.6.1.81), encoded by fig|287.6634.peg.3479.
- ATP + L-Glutamate <=> ADP + L-Glutamyl 5-phosphate in the cytosol_0. ATP:L-glutamate 5-phosphotransferase (EC 2.7.2.11), encoded by fig|287.6634.peg.5803.
- NADPH + H+ + L-Glutamyl 5-phosphate => NADP + Phosphate + L-Glutamate5-semialdehyde in the cytosol_0. L glutamate 5 semialdehyde NADP 5 oxidoreductase phosphorylating (EC 1.2.1.41), encoded by fig|287.6634.peg.1060.
- L-Glutamate5-semialdehyde => H2O + H+ + 1-Pyrroline-5-carboxylate in the cytosol_0. L-glutamate 5-semialdehyde dehydratase (spontaneous), encoded by unknown gene.
- H2O + NAD + L-Glutamate5-semialdehyde => NADH + L-Glutamate + 2 H+ in the cytosol_0. L-Glutamate 5-semialdehyde:NAD+ oxidoreductase (EC 1.2.1.88, 1.5.1.12), encoded by fig|287.6634.peg.3330.
- Acetyl-CoA + L-Glutamate => CoA + H+ + N-Acetyl-L-glutamate in the cytosol_0. Acetyl-CoA:L-glutamate N-acetyltransferase (EC 2.3.1.1), encoded by fig|287.6634.peg.6597 or fig|287.6634.peg.2989.
- H2O + N-Succinyl-L-glutamate <=> L-Glutamate + Succinate in the cytosol_0. N-succinyl-L-glutamate amidohydrolase (EC 3.5.1.96), encoded by fig|287.6634.peg.3485 or fig|287.6634.peg.3485.
- H2O + NAD + N-Succinyl-L-glutamate 5-semialdehyde => NADH + 2 H+ + N-Succinyl-L-glutamate in the cytosol_0. N-succinyl-L-glutamate 5-semialdehyde:NAD+ oxidoreductase (EC 1.2.1.-, 1.2.1.71), encoded by fig|287.6634.peg.3482.
- NADPH + H+ + n-acetylglutamyl-phosphate => NADP + Phosphate + 2-Acetamido-5-oxopentanoate in the cytosol_0. N acetyl L glutamate 5 semialdehyde NADP 5 oxidoreductase phosphrylating (EC 1.2.1.38), encoded by fig|287.6634.peg.694.
- H2O + 3 H+ + Allophanate => 2 CO2 + 2 NH3 in the cytosol_0. Urea-1-carboxylate amidohydrolase (EC 3.5.1.54), encoded by (fig|287.6634.peg.4752 or fig|287.6634.peg.535 or fig|287.6634.peg.2876) and (fig|287.6634.peg.2877 or fig|287.6634.peg.536 or fig|287.6634.peg.4751).